Nucleotides in an organism or community that the file does not name
Subsystem of SRR9275062.asm1 (Gibbons-Lab/2021_microbiome_course_data), a genome-scale metabolic model of an organism or community that the file does not name. It holds 8 reactions and 8 genes.
The model file names no subsystems; reactions are grouped by the subsystem or pathway that their identifiers have in BiGG, VMH, KEGG or MetaCyc, so a group may be only a fragment of its pathway.

- DAMP + DATP <=> 2 DADP in the cytosol. Adenylate kinase (d form), encoded by k141_63_66.
- ADPglucose + H2O => AMP + D-Glucose 1-phosphate + 2 H+ in the cytosol. ADPglucose diphosphatase (EC 3.6.1.13, 3.6.1.21, 3.6.1.9), encoded by k141_46_21.
- H2O + 3'-Phosphoadenylyl sulfate => Adenosine 5'-phosphosulfate + Phosphate in the cytosol. 3'-Phospho-5'-adenylyl sulfate 3'-phosphohydrolase (EC 3.1.3.7), encoded by k141_56_25.
- CMP + CTP <=> 2 CDP in the cytosol. Adenylate kinase, encoded by k141_63_66.
- CTP + DCMP <=> CDP + DCDP in the cytosol. Adenylate kinase, encoded by k141_63_66.
- DUDP + H2O => DUMP + H+ + Phosphate in the cytosol. Nucleoside-diphosphatase (dUDP) (EC 3.6.1.23), encoded by k141_67_50.
- ATP + DIDP; 2'-deoxyinosine-5'-diphosphate(3-) <=> ADP + DITP(4-) in the cytosol. Nucleoside-diphosphate kinase (ATP dIDP) (EC 2.7.4.6), encoded by k141_106_13 or k141_63_66.
- ATP + H+ + Sulfate => Adenosine 5'-phosphosulfate + Diphosphate in the cytosol. Sulfate adenylyltransferase (EC 2.7.7.4), encoded by k141_56_27 or (k141_56_28 and k141_56_29).